1382921.3 (emmamglass/PATHGENN): Drug metabolism - other enzymes
Organism: Helicobacter pylori oki112
4 reactions and 4 genes.
The model file names no subsystems; reactions are grouped by the subsystem or pathway that their identifiers have in BiGG, VMH, KEGG or MetaCyc, so a group may be only a fragment of its pathway.
The model names genes by KEGG entries, such as hpyb:HPOKI102_02885. These are probably homologs, not this organism's own genes.

- 6-Thioinosine 5'-monophosphate + H2O + NAD ⇌ 6-Thioxanthine 5'-monophosphate + NADH + H+ in the cytosol. 6-thioinosine 5'-monophosphate:NAD+ oxidoreductase (EC 1.1.1.205), encoded by hpyb:HPOKI102_02885.
- H2O + ATP + L-Glutamine + 6-Thioxanthine 5'-monophosphate ⇌ 6-Thioguanosine monophosphate + PPi + AMP + L-Glutamate + 3 H+ in the cytosol. 6-Thioxanthine 5'-Monophosphate:L-Glutamine Amido-Ligase (Amp-Forming) (EC 6.3.5.2), encoded by hpyc:HPOKI112_05525.
- 5'-Deoxy-5-fluorocytidine + H2O + H+ ⇌ Doxifluridine + NH3 in the cytosol. 5'-deoxy-5-fluorocytidine aminohydrolase (EC 3.5.4.5), encoded by dau:Daud_2046.
- 2-Fluoro-3-ureidopropionic acid + H2O + 2 H+ → alpha-Fluoro-beta-alanine + CO2 + NH3 in the cytosol. alpha-fluoro-beta-ureidopropionic acid amidohydrolase (EC 3.5.1.6), encoded by sulc:CVO_06135.